Cardiolipin Biosynthesis CL(a-13:0/i-18:0/18:2(9Z,11Z)/a-15:0) (SMP0047193, PW048099)

Organism: Homo sapiens
Category: Disease

Description
Cardiolipin (CL) is an important component of the inner mitochondrial membrane where it constitutes about 20% of the total lipid composition. It is essential for the optimal function of numerous enzymes that are involved in mitochondrial energy metabolism. (Wikipedia) Cardiolipin biosynthesis occurs mainly in the mitochondria, but there also exists an alternative synthesis route for CDP-diacylglycerol that takes place in the endoplasmic reticulum. This second route may supplement this pathway. All membrane-localized enzymes are coloured dark green in the image. First, dihydroxyacetone phosphate (or glycerone phosphate) from glycolysis is used by the cytosolic enzyme glycerol-3-phosphate dehydrogenase [NAD(+)] to synthesize sn-glycerol 3-phosphate. Second, the mitochondrial outer membrane enzyme glycerol-3-phosphate acyltransferase esterifies an acyl-group to the sn-1 position of sn-glycerol 3-phosphate to form 1-acyl-sn-glycerol 3-phosphate (lysophosphatidic acid or LPA). Third, the enzyme 1-acyl-sn-glycerol-3-phosphate acyltransferase converts LPA into phosphatidic acid (PA or 1,2-diacyl-sn-glycerol 3-phosphate) by esterifying an acyl-group to the sn-2 position of the glycerol backbone. PA is then transferred to the inner mitochondrial membrane to continue cardiolipin synthesis. Fourth, magnesium-dependent phosphatidate cytidylyltransferase catalyzes the conversion of PA into CDP-diacylglycerol. Fifth, CDP-diacylglycerol--glycerol-3-phosphate 3-phosphatidyltransferase synthesizes phosphatidylglycerophosphate (PGP). Sixth, phosphatidylglycerophosphatase and protein-tyrosine phosphatase dephosphorylates PGP to form phosphatidylglycerol (PG). Last, cardiolipin synthase catalyzes the synthesis of cardiolipin by transferring a phosphatidyl group from a second CDP-diacylglycerol to PG. It requires a divalent metal cation cofactor. Newly synthesized cardiolipins undergo remodeling, a process carried out by the enzyme tafazzin. A mutated tafazzin gene disrupts this post-synthetic remodeling and causes Barth syndrome (BTHS), an X-linked human disease (PMID: 16973164). BTHS patients seem to lack acyl specificity and consequently, many potential cardiolipin species can exist (PMID: 16226238).

Reactions and transport
1. NADH + Dihydroxyacetone phosphate + Hydrogen Ion => NAD + Glycerol 3-phosphate; catalysed by Glycerol-3-phosphate dehydrogenase [NAD(+)], cytoplasmic (GPD1)
2. Anteisotridecanoyl-CoA + Glycerol 3-phosphate => Coenzyme A + LPA(a-13:0/0:0); catalysed by Glycerol-3-phosphate acyltransferase 1, mitochondrial (GPAM)
3. Isooctadecanoyl-CoA + LPA(a-13:0/0:0) => Coenzyme A + PA(a-13:0/i-18:0); catalysed by 1-acyl-sn-glycerol-3-phosphate acyltransferase epsilon (AGPAT5)
4. Cytidine triphosphate + PA(a-13:0/i-18:0) => CDP-DG(a-13:0/i-18:0) + Pyrophosphate; catalysed by Phosphatidate cytidylyltransferase 2 (CDS2); EC 2.7.7.41
5. CDP-DG(a-13:0/i-18:0) + Glycerol 3-phosphate => Cytidine monophosphate + PGP(a-13:0/i-18:0); catalysed by CDP-diacylglycerol--glycerol-3-phosphate 3-phosphatidyltransferase, mitochondrial (PGS1); EC 2.7.8.5
6. Water + PGP(a-13:0/i-18:0) => PG(a-13:0/i-18:0) + Phosphate; catalysed by Phosphatidylglycerophosphatase and protein-tyrosine phosphatase 1 (PTPMT1)
7. PG(a-13:0/i-18:0) + CDP-DG(18:2(9Z,11Z)/a-15:0) => Cytidine monophosphate + CL(a-13:0/i-18:0/18:2(9Z,11Z)/a-15:0); catalysed by Cardiolipin synthase (CRLS1)

Linked pathways
Glycolysis via Dihydroxyacetone phosphate

Proteins
Phosphatidate cytidylyltransferase 2 (CDS2, O95674); Cardiolipin synthase (CRLS1, Q9UJA2); CDP-diacylglycerol--glycerol-3-phosphate 3-phosphatidyltransferase, mitochondrial (PGS1, Q32NB8); Glycerol-3-phosphate acyltransferase 1, mitochondrial (GPAM, Q9HCL2); Glycerol-3-phosphate dehydrogenase [NAD(+)], cytoplasmic (GPD1, P21695); Phosphatidylglycerophosphatase and protein-tyrosine phosphatase 1 (PTPMT1, Q8WUK0); 1-acyl-sn-glycerol-3-phosphate acyltransferase epsilon (AGPAT5, Q9NUQ2)

Metabolites
Anteisotridecanoyl-CoA; CDP-DG(18:2(9Z,11Z)/a-15:0); CDP-DG(a-13:0/i-18:0); CL(a-13:0/i-18:0/18:2(9Z,11Z)/a-15:0); Coenzyme A; Cytidine monophosphate; Cytidine triphosphate; Dihydroxyacetone phosphate; Glycerol 3-phosphate; Hydrogen Ion; Isooctadecanoyl-CoA; LPA(a-13:0/0:0); NAD; NADH; PA(a-13:0/i-18:0); PG(a-13:0/i-18:0); PGP(a-13:0/i-18:0); Phosphate; Pyrophosphate; Water

References
PMID 16678169, PMID 21173190, PMID 22409430, PMID 18238778, PMID 16460752, PMID 24549054, PMID 7772607, PMID 14702039, PMID 17974005